Sulfur metabolism in Streptococcus pyogenes serotype M49 (strain NZ131)
Subsystem of Path2Models BMID000000140874, a genome-scale metabolic model of Streptococcus pyogenes serotype M49 (strain NZ131). It holds 2 reactions and 4 genes.
The model assigns no subsystems; reactions are grouped by the KEGG pathway of their KEGG reaction, so a group may be only a fragment of its pathway. Arrows are two-way because the pipeline did not curate directions.

reaction | equation | compartment | EC | gene rule | PMID
MNXR30965_i: O3-acetyl-L-serine:hydrogen-sulfide 2-amino-2-carboxyethyltransferase | acetate + L-cysteine zwitterion ⇌ O-acetyl-L-serine zwitterion + hydrogen sulfide | intracellular | 2.5.1.47, 2.5.1.49, 2.5.1.65, 4.2.99.8 | Spy49_1251 or MetaCyc_GC4Q_1430_MONOMER | -
MNXR4808_i: acetyl-CoA:L-serine O-acetyltransferase | CoA + O-acetyl-L-serine zwitterion ⇌ acetyl-CoA(4-) + L-serine | intracellular | 2.3.1.30 | Spy49_1606c or MetaCyc_GC4Q_1767_MONOMER | -

Genes: Spy49_1251, MetaCyc_GC4Q_1430_MONOMER, Spy49_1606c, MetaCyc_GC4Q_1767_MONOMER